RECON1_biomass (MarindeMasLab/22123-computational-precision-medicine-course): genome-scale metabolic model of Homo sapiens
File RECON1_biomass.xml in the GitHub repository MarindeMasLab/22123-computational-precision-medicine-course.

The model has 3742 reactions, 2766 metabolites and 1905 genes. Metabolites by compartment: cytosol 995, extracellular space 404, mitochondria 393, golgi apparatus 284, endoplasmic reticulum 235, lysosome 217, peroxisome/glyoxysome 143, nucleus 95.
The model file names no subsystems; reactions are grouped by the subsystem or pathway that their identifiers have in BiGG, VMH, KEGG or MetaCyc, so a group may be only a fragment of its pathway.

Subsystems (reactions, genes):
- Transport, extracellular: 509, 193
- Exchange and demand reactions: 399, 0
- Transport, Mitochondrial: 189, 30
- N-Glycan biosynthesis: 108, 36
- Carnitine shuttle: 107, 6
- Nucleotides: 97, 36
- Transport, Endoplasmic Reticular: 94, 4
- Sphingolipid metabolism: 79, 39
- Transport, Peroxisomal: 77, 1
- Keratan sulfate degradation: 75, 11
- Transport, Golgi Apparatus: 72, 12
- Transport, Lysosomal: 71, 25
- Nucleotide Salvage Pathway: 65, 78
- Inositol phosphate metabolism: 65, 58
- Transport, Nuclear: 62, 0
- Keratan sulfate biosynthesis: 59, 21
- Steroid Metabolism: 58, 33
- R Group Synthesis: 50, 0
- Folate Metabolism: 50, 22
- Glycerophospholipid metabolism: 49, 64
- Tyrosine metabolism: 46, 39
- Blood Group Biosynthesis: 46, 11
- Chondroitin / heparan sulfate biosynthesis: 45, 43
- Tryptophan metabolism: 44, 44
- Chondroitin sulfate degradation: 44, 10
- Arginine and proline metabolism: 42, 41
- Bile Acid Biosynthesis: 41, 16
- Alternate Carbon Metabolism: 36, 56
- Glycosylphosphatidylinositol (GPI)-anchor biosynthesis: 36, 23
- Fatty acid activation: 36, 10
- VITAMIN A METABOLISM: 35, 15
- Cholesterol metabolism: 34, 20
- Cofactor and Prosthetic Group Biosynthesis: 34, 30
- Fatty Acid Metabolism: 32, 14
- Valine, leucine, and isoleucine metabolism: 30, 29
- Fatty acid oxidation: 29, 5
- Heparan sulfate degradation: 27, 6
- Pyruvate metabolism: 26, 44
- Intracellular demand: 26, 0
- Glycolysis / Gluconeogenesis: 25, 57
- EICOSANOID METABOLISM: 25, 24
- Fatty acid elongation: 25, 5
- Cysteine Metabolism: 22, 18
- Glycine, serine and threonine metabolism: 22, 18
- Lysine metabolism: 22, 31
- Urea cycle/amino group metabolism: 19, 15
- Purine and Pyrimidine Biosynthesis: 19, 16
- Fatty acid oxidation, peroxisome: 19, 6
- Starch and sucrose metabolism: 18, 25
- NAD Metabolism: 18, 12
- Citric Acid Cycle: 17, 26
- N-Glycan Degradation: 16, 15
- Cell Envelope Biosynthesis: 16, 13
- CYP Metabolism: 15, 16
- O-Glycan biosynthesis: 15, 23
- Aminosugar metabolism: 15, 13
- Vitamin D: 14, 3
- Ubiquinone Biosynthesis: 14, 4
- Purine metabolism: 13, 7
- Ascorbate and aldarate metabolism: 13, 13
- Triacylglycerol Synthesis: 13, 24
- Pentose phosphate pathway: 13, 10
- Selenoamino acid metabolism: 12, 17
- Biotin metabolism: 12, 2
- Histidine metabolism: 12, 25
- Alanine and Aspartate Metabolism: 11, 13
- Pentose and glucuronate interconversions: 11, 4
- Glutamate metabolism: 10, 13
- Fructose and mannose metabolism: 10, 17
- Glyoxylate and dicarboxylate metabolism: 10, 19
- beta-Alanine metabolism: 9, 19
- Nucleic acid degradation: 9, 1
- Limonene and pinene degradation: 9, 15
- Pyrimidine catabolism: 8, 5
- Glutathione metabolism: 8, 13
- C5-Branched dibasic acid metabolism: 8, 3
- Tetrahydrobiopterin: 8, 5
- Galactose metabolism: 8, 15
- Reactions with no subsystem: 8, 4
- Propanoate metabolism: 7, 16
- Methylglyoxal Metabolism: 7, 7
- Taurine and hypotaurine metabolism: 7, 5
- Steroid biosynthesis: 7, 8
- Pyrimidine metabolism: 6, 4
- Methionine Metabolism: 6, 12
- Phenylalanine metabolism: 6, 12
- Oxidative Phosphorylation: 6, 92
- ROS Detoxification: 6, 4
- Heme Biosynthesis: 5, 3
- Alkaloid biosynthesis II: 5, 5
- Hyaluronan metabolism: 5, 6
- Glycine and Serine Metabolism: 5, 5
- Thiamine metabolism: 5, 2
- CoA Catabolism: 4, 4
- Butanoate metabolism: 3, 9
- D-Alanine metabolism: 3, 3
- Membrane Lipid Metabolism: 3, 3
- Tyrosine, Tryptophan, and Phenylalanine Metabolism: 3, 2
- Anaplerotic Reactions: 3, 2
- Purine catabolism: 3, 1
- Transport: 2, 2
- D-arg and D-orn metabolism: 2, 1
- Riboflavin metabolism: 2, 2
- Aminosugars metabolism: 2, 2
- Stilbene, coumarine and lignin biosynthesis: 2, 2
- Heme Degradation: 2, 4
- Vitamin B12 metabolism: 2, 1
- C4 photosynthetic carbon assimilation cycle, NAD-ME type: 2, 0
- Transport, Glycosomal: 2, 0
- CoA Biosynthesis: 2, 2
- (aminomethyl)phosphonate degradation: 2, 3
- Aromatic Acid Breakdown: 1, 4
- Fatty acid synthesis: 1, 1
- Murein Recycling: 1, 1
- IMP Biosynthesis: 1, 1
- Nucleotide Metabolism: 1, 1
- Pyrimidine Biosynthesis: 1, 1
- Polyprenyl Metabolism: 1, 0
- type IV lipoteichoic acid biosynthesis (S. pneumoniae): 1, 0
- glycerol degradation I: 1, 0
- C4 photosynthetic carbon assimilation cycle, NADP-ME type: 1, 0
- Fatty Acid Degradation: 1, 1
- Methane metabolism: 1, 1
- Proline Metabolism: 1, 0
- Glyoxylate Metabolism: 1, 1
- Nitrogen metabolism: 1, 9
- Tyr, Phe, Trp Biosynthesis: 1, 1
- Redox Metabolism: 1, 1
- Vitamin B6 metabolism: 1, 1
- Threonine and Lysine Metabolism: 1, 1
- Nucleotide sugar metabolism: 1, 1

Biomass reaction Generic human biomass reaction: 20.6508 H2O [cytosol] + 20.6508 ATP [cytosol] + 0.0025463 GTP [cytosol] + 0.0051039 CTP [cytosol] + 0.053446 UTP [cytosol] + 0.00066789 DGTP [nucleus] + 0.0013475 DCTP [nucleus] + 0.00079143 DATP [nucleus] + 0.00091259 DTTP [nucleus] + 0.154463 Phosphatidylcholine (homo sapiens) [cytosol] + 0.38587 L-Glutamate [cytosol] + 0.326 L-Glutamine [cytosol] + 0.35261 L-Aspartate [cytosol] + 0.27942 L-Asparagine [cytosol] + 0.50563 L-Alanine [cytosol] + 0.046571 L-Cysteine [cytosol] + 0.53889 Glycine [cytosol] + 0.39253 L-Serine [cytosol] + 0.59211 L-Lysine [cytosol] + 0.35926 L-Arginine [cytosol] + 0.023315 Phosphatidylinositol (homo sapiens) [cytosol] + 0.055374 Phosphatidylethanolamine (homo sapiens) [cytosol] + 0.0036254 Chsterol c [cytosol] + 0.275194 D-Glucose 6-phosphate [cytosol] + 0.41248 L-Proline [cytosol] + 0.005829 Phosphatidylserine (homo sapiens) [cytosol] + 0.017486 Sphingomyelin (homo sapiens) [cytosol] + 0.002914 Phosphatidylglycerol (homo sapiens) [cytosol] + 0.011658 Cardiolipin (homo sapiens) [cytosol] + 0.12641 L-Histidine [cytosol] + 0.15967 L-Tyrosine [cytosol] + 0.28608 L-Isoleucine [cytosol] + 0.54554 L-Leucine [cytosol] + 0.013306 L-Tryptophan [cytosol] + 0.25947 L-Phenylalanine [cytosol] + 0.31269 L-Threonine [cytosol] + 0.15302 L-Methionine [cytosol] + 0.35261 L-Valine [cytosol] => 20.6508 ADP [cytosol] + 20.6508 H+ [cytosol] + 20.6508 Phosphate [cytosol]